Steroid degradation - Lysinibacillus sp. RS11
KEGG pathway lyr00984
Organism: Lysinibacillus sp. RS11 (Prokaryotes > Bacteria > Bacilli > Lysinibacillus)
Derived from the reference map by orthology, which does not show that the pathway is active here.
Only part of this genome's gene assignments is listed here.
Class: Metabolism > Xenobiotics biodegradation and metabolism

Reactions
* 3-[(3aS,4S,5R,7aS)-5-Hydroxy-7a-methyl-1-oxooctahydro-1H-inden-4-yl]-3-oxopropanoyl-CoA => Acetyl-CoA + (3aS,4S,5R,7aS)-5-Hydroxy-7a-methyl-1-oxooctahydro-1H-indene-4-carboxyl-CoA. 3-[(3aS,4S,5R,7aS)-5-Hydroxy-7a-methyl-1-oxooctahydro-1H-inden-4-yl]-3-oxopropanoyl-CoA + CoA <=> (3aS,4S,5R,7aS)-5-Hydroxy-7a-methyl-1-oxooctahydro-1H-indene-4-carboxyl-CoA + Acetyl-CoA (R13479, EC 2.3.1.16). Catalysed by acetyl-CoA acyltransferase: AB9L17_20180.
* 9-Carboxy-6-methyl-3,7-dioxononanoyl-CoA => Acetyl-CoA + 7-Carboxy-4-methyl-5-oxoheptanoyl-CoA. 9-Carboxy-6-methyl-3,7-dioxononanoyl-CoA + CoA <=> 7-Carboxy-4-methyl-5-oxoheptanoyl-CoA + Acetyl-CoA (R13483, EC 2.3.1.16). Catalysed by acetyl-CoA acyltransferase: AB9L17_20180.
* 3,24-Dioxocholest-4-en-26-oyl-CoA => Propanoyl-CoA + 3-Oxochol-4-en-24-oyl-CoA. 3,24-Dioxocholest-4-en-26-oyl-CoA + CoA <=> 3-Oxochol-4-en-24-oyl-CoA + Propanoyl-CoA (R13467, EC 2.3.1.16). Catalysed by acetyl-CoA acyltransferase: AB9L17_20180.
* 3,22-Dioxochol-4-en-24-oyl-CoA => Acetyl-CoA + 3-Oxopregnene-20-carboxyl-CoA. 3,22-Dioxochol-4-en-24-oyl-CoA + CoA <=> 3-Oxopregnene-20-carboxyl-CoA + Acetyl-CoA (R13471, EC 2.3.1.16). Catalysed by acetyl-CoA acyltransferase: AB9L17_20180.
